A KEGG organism pathway
Organism: Buchnera aphidicola G002 (Myzus persicae) (Prokaryotes > Bacteria > Enterobacteria > Buchnera)
The steps and any description are KEGG's general ones. This genome's genes are matched to them by orthology.

Reactions:
  D-Glucose 6-phosphate <=> D-Fructose 6-phosphate (R00771, EC 5.3.1.9). Catalysed by glucose-6-phosphate isomerase: pgi (BUMPG002_CDS00032).
  alpha,alpha-Trehalose => alpha,alpha'-Trehalose 6-phosphate. alpha,alpha-Trehalose + Protein N(pi)-phospho-L-histidine <=> alpha,alpha'-Trehalose 6-phosphate + Protein histidine (R02780, EC 2.7.1.201). Catalysed by sugar PTS system EIIA component: crr (BUMPG002_CDS00528).
  Maltose => Maltose 6'-phosphate. Protein N(pi)-phospho-L-histidine + Maltose <=> Protein histidine + Maltose 6'-phosphate (R04111, EC 2.7.1.208). Catalysed by sugar PTS system EIIA component: crr.

Compounds on the reference map, across all species:
UDP-glucose; D-Glucose; D-Fructose 6-phosphate; Sucrose; D-Glucose 6-phosphate; D-Fructose; D-Glucose 1-phosphate; Cellobiose; Maltose; Isomaltose; Starch; Dextran; GDP-glucose; ADP-glucose; CDP-glucose; beta-D-Glucose 1-phosphate; alpha,alpha'-Trehalose 6-phosphate; Amylose; Dextrin; Cellulose; beta-D-Glucoside; 1,3-beta-D-Glucan; Cyclomaltodextrin; alpha,alpha-Trehalose; alpha-D-Glucose 1,6-bisphosphate; Levanbiose; Cellodextrin; Maltodextrin; Sucrose 6'-phosphate; Maltose 6'-phosphate; (2,1-beta-D-Fructosyl)n; 6-Phospho-beta-D-glucosyl-(1,4)-D-glucose; 3-Ketosucrose; Levan; 1-alpha-D-[(1->4)-alpha-D-Glucosyl](n-1)-alpha-D-glucopyranoside; Sucrose 6-phosphate; alpha-Maltose 1-phosphate

Name of this pathway: Starch and sucrose metabolism - Buchnera aphidicola G002 (Myzus persicae)
KEGG pathway bapg00500
Class: Metabolism > Carbohydrate metabolism

Related pathways:
  Glycolysis / Gluconeogenesis; Amino sugar and nucleotide sugar metabolism
